Primary bile acid biosynthesis in Gardnerella vaginalis ATCC 14018 = JCM 11026
Subsystem of 585528.11 (emmamglass/bacterialvaginosis_interactions), a genome-scale metabolic model of Gardnerella vaginalis ATCC 14018 = JCM 11026. It holds 4 reactions and 1 gene.
The model file names no subsystems; reactions are grouped by the subsystem or pathway that their identifiers have in BiGG, VMH, KEGG or MetaCyc, so a group may be only a fragment of its pathway.
Identifiers like metg:HT051_02635 are KEGG genes, often of other species, which seem to stand in for this genome's matching genes.

1. Glycochenodeoxycholate amidohydrolase (rxn02795_c), EC 3.5.1.24
   Glycochenodeoxycholate + H2O <=> Glycine + Chenodiol  (cytosol)
   Genes: metg:HT051_02635

2. Glycocholate amidohydrolase (rxn04068_c), EC 3.5.1.24
   Glycocholate + H2O <=> Cholate + Glycine  (cytosol)
   Genes: metg:HT051_02635

3. Taurocholate amidohydrolase (rxn02015_c), EC 3.5.1.24
   Taurocholate + H2O <=> Taurine + Cholate  (cytosol)
   Genes: metg:HT051_02635

4. chenodeoxycholoyltaurine amidohydrolase (rxn02796_c), EC 3.5.1.24, 3.5.1.74
   Taurochenodeoxycholate + H2O <=> Taurine + Chenodiol  (cytosol)
   Genes: metg:HT051_02635